SRR9219929.asm1 (Gibbons-Lab/2021_microbiome_course_data): genome-scale metabolic model of an organism or community that the file does not name
File SRR9219929.asm1.xml.gz in the GitHub repository Gibbons-Lab/2021_microbiome_course_data.
Description: This model was built with CarveMe version 1.5.1

The model has 2262 reactions, 1361 metabolites and 803 genes. Metabolites by compartment: cytosol 915, extracellular space 237, periplasm 209.
The model file names no subsystems; reactions are grouped by the subsystem or pathway that their identifiers have in BiGG, VMH, KEGG or MetaCyc, so a group may be only a fragment of its pathway.

Subsystems (reactions, genes):
- Exchange and demand reactions: 238, 0
- Transport, Inner Membrane: 175, 113
- Transport: 150, 158
- Alternate Carbon Metabolism: 121, 111
- Cofactor and Prosthetic Group Biosynthesis: 117, 98
- Glycerophospholipid metabolism: 111, 19
- Nucleotide Salvage Pathway: 96, 66
- Transport, Outer Membrane Porin: 79, 3
- PHAs Metabolism: 66, 2
- Transport, extracellular: 49, 37
- Amino Acid Metabolism: 47, 26
- Cell Envelope Biosynthesis: 44, 26
- Inorganic Ion Transport and Metabolism: 44, 42
- Arginine and proline metabolism: 35, 28
- Reactions with no subsystem: 33, 34
- Glycolysis / Gluconeogenesis: 31, 45
- Nucleotide Metabolism: 28, 15
- Purine and Pyrimidine Biosynthesis: 28, 31
- Methionine Metabolism: 26, 21
- Tyrosine, Tryptophan, and Phenylalanine Metabolism: 25, 29
- Pyrimidine metabolism: 21, 7
- Murein Recycling: 19, 20
- Valine, leucine, and isoleucine metabolism: 19, 18
- Pyruvate metabolism: 18, 29
- Nitrogen metabolism: 18, 15
- Oxidative Phosphorylation: 18, 23
- Cofactor and Prosthetic Group Metabolism: 18, 21
- Cysteine Metabolism: 16, 17
- Threonine and Lysine Metabolism: 16, 22
- Fatty Acid Metabolism: 16, 3
- Citric Acid Cycle: 15, 22
- Amino acids and related molecules: 15, 12
- Carbohydrates and related molecules: 15, 11
- Pentose phosphate pathway: 15, 21
- Folate Metabolism: 15, 13
- Transport, Outer Membrane: 14, 0
- Butanoate metabolism: 14, 13
- Histidine metabolism: 14, 12
- Starch and sucrose metabolism: 12, 12
- Purine metabolism: 12, 7
- ATP-driven transport: 12, 19
- Glycine and Serine Metabolism: 11, 16
- Secondary transporters: 10, 9
- Xenobiotic tolerance: 10, 2
- Murein Biosynthesis: 10, 9
- Carbohydrate Metabolism: 9, 7
- Fructose and mannose metabolism: 8, 7
- Alanine and Aspartate Metabolism: 8, 10
- Metabolite Repair: 8, 2
- Vitamins and Cofactor Biosynthesis: 7, 4
- Galactose metabolism: 7, 8
- Mannan Metabolism: 7, 1
- Glutamate metabolism: 7, 12
- Lipid Metabolism: 7, 4
- Transport, ABC system: 6, 11
- Methylglyoxal Metabolism: 6, 8
- Membrane Lipid Metabolism: 6, 11
- Transport of unknown mechanism: 6, 0
- Coenzymes and prosthetic groups: 6, 5
- Phenylalanine, tyrosine and tryptophan biosynthesis: 6, 6
- Pyrimidine catabolism: 6, 5
- Terpenoid backbone biosynthesis: 6, 3
- Polyprenyl Metabolism: 6, 2
- Central Metabolism: 5, 5
- Energy Production and Conversion: 5, 6
- Nucleotides: 5, 4
- Alternate Carbon and Nitrogen source, Amines and Polyamines Metabolism: 5, 3
- PEP-dependent transporter: 5, 7
- Oxidoreduction of electron transfer metabolites: 5, 11
- Glyoxylate Metabolism: 5, 4
- Fatty acid activation: 5, 1
- Anaplerotic Reactions: 5, 3
- Selenoamino acid metabolism: 4, 4
- Lysine biosynthesis: 4, 3
- Glycine, serine and threonine metabolism: 4, 4
- Aromatic Compound degradation: 4, 1
- NAD Metabolism: 4, 3
- Fatty acid synthesis: 4, 6
- Iron uptake and metabolism: 4, 1
- Xylan Metabolism: 4, 2
- 1 2 Propanediol Catabolism: 3, 4
- Other Amino Acid Metabolism: 3, 4
- Pentose and glucuronate interconversions: 3, 3
- Amino acid metabolism: Valine, Leucine and Isoleucine biosynthesis: 3, 3
- Riboflavin metabolism: 3, 4
- Thiamine metabolism: 3, 2
- Purine metabolism (De novo): 3, 3
- TCA cycle: 3, 5
- Glycerolipid metabolism: 3, 6
- Redox Metabolism: 3, 4
- Vitamin B12 and protoheme metabolism: 3, 1
- Nicotinate and nicotinamide metabolism: 3, 2
- Membrane bioenergetics: 3, 2
- Alternate Carbon and Nitrogen source, D Amino acids Metabolism: 3, 1
- Folate biosynthesis: 3, 2
- Glyoxylate and dicarboxylate metabolism: 3, 7
- Phosphate and sulfur: 3, 0
- Transport, solvent extrusion: 3, 2
- Cell Wall/Membrane/Envelope Metabolism: 3, 3
- Inositol phosphate metabolism: 3, 2
- Valine, leucine and isoleucine degradation: 3, 2
- Nucleotides and nucleic acids: 3, 2
- Alternate Carbon: 2, 2
- Pantothenate and CoA biosynthesis: 2, 1
- aminophosphonate metabolism: 2, 1
- Arabinogalactan biosynthesis: 2, 1
- Stickland Reaction: 2, 2
- Tryptophan metabolism: 2, 2
- beta-Alanine metabolism: 2, 4
- Fatty Acid Degradation: 2, 1
- One carbon pool by folate: 2, 2
- Glucan Metabolism: 2, 2
- Calvin cycle/Pentose phosphate pathway: 2, 1
- Nitrite metabolism: 2, 2
- Mannitol Metabolism: 2, 1
- Channel-type facilitator: 2, 4
- Biomass and maintenance functions: 2, 3
- Phosphonate and phosphate metabolism: 2, 1
- Inorganic polyphosphates metabolism: 2, 1
- Aminosugar metabolism: 2, 3
- Aromatic Acid Breakdown: 1, 1
- Aminosugars metabolism: 1, 1
- Vitamins & Cofactor Biosynthesis: 1, 0
- Amino acid metabolism: Cysteine and Methionine metabolism: 1, 1
- IMP Biosynthesis: 1, 1
- Alanine, aspartate and glutamate metabolism: 1, 1
- Cofactor and Prosthetic Group Biosynthesis, Pantothenate and CoA Biosynthesis: 1, 1
- Sulfur metabolism: 1, 3
- Alternate Carbon and Nitrogen source, Dipeptide Metabolism: 1, 1
- Cell Envelope Biosynthesis, Cellulose Metabolism: 1, 1
- ROS Detoxification: 1, 1
- Cellulose Metabolism: 1, 1
- Other function: 1, 1
- Carbon metabolism: 1, 2
- Pyrimidine Biosynthesis: 1, 1
- Alternate Carbon, Ascorbate and Aldarate Metabolism: 1, 1
- Methane metabolism: 1, 4
- Energy Metabolism: 1, 1
- Cholesterol metabolism: 1, 2
- Hydrogen production: 1, 2
- Teichoic acid biosynthesis: 1, 1
- Sulfite metabolism: 1, 0
- Citrate cycle (TCA cycle): 1, 1
- Lipids: 1, 4
- Fatty acid elongation: 1, 4
- Laminarine Metabolism: 1, 2
- Lysine metabolism: 1, 1
- Photosynthesis: 1, 1
- Inositol Metabolism: 1, 1
- Cofactor biosynthesis: Folate biosynthesis: 1, 1
- Other: 1, 0
- Ubiquinone and other terpenoid-quinone biosynthesis: 1, 0
- ORN transport: 1, 1
- Porphyrin and chlorophyll metabolism: 1, 1
- Aromatic Compounds Degradation, Phenylacetyl CoA Catabolom: 1, 1
- Propanoate metabolism: 1, 1
- CoA Biosynthesis: 1, 1
- Translation: 1, 2
- Vitamin B6 metabolism: 1, 1
- Raffinose Metabolism: 1, 2
- Alternate Carbon source: 1, 1
- Thiamin Biosynthesis: 1, 1
- Amino sugar and nucleotide sugar metabolism: 1, 1
- Peptidoglycan Metabolism: 1, 0
- UREA CYCLE: 1, 6

Biomass reaction Biomass reaction: 0.000223 10-Formyltetrahydrofolate + 0.513689 L-Alanine + 0.000223 S-Adenosyl-L-methionine + 0.295792 L-Arginine + 0.241055 L-Asparagine + 0.241055 L-Aspartate + 54.1248 ATP + 0.005205 Calcium + 0.005205 Chloride + 0.000576 Coenzyme A + 0.0001 Co2+ + 0.133508 CTP + 0.000709 Copper + 0.09158 L-Cysteine + 0.026166 DATP + 0.027017 DCTP + 0.027017 DGTP + 0.026166 DTTP + 0.000223 Flavin adenine dinucleotide oxidized + 0.006715 Fe2+ + 0.007808 Iron (Fe3+) + 0.26316 L-Glutamine + 0.26316 L-Glutamate + 0.612638 Glycine + 0.215096 GTP + 48.6015 H2O + 0.094738 L-Histidine + 0.290529 L-Isoleucine + 0.195193 Potassium + 0.450531 L-Leucine + 0.343161 L-Lysine + 0.153686 L-Methionine + 0.008675 Magnesium + 0.000223 5,10-Methylenetetrahydrofolate + 0.000691 Manganese + 0.0001 Menaquinol 8 + 0.001831 Nicotinamide adenine dinucleotide + 0.000447 Nicotinamide adenine dinucleotide phosphate + 0.185265 L-Phenylalanine + 0.221055 L-Proline + 0.000223 Pyridoxal 5'-phosphate + 0.000223 Riboflavin C17H20N4O6 + 0.215792 L-Serine + 0.004338 Sulfate + 0.000223 5,6,7,8-Tetrahydrofolate + 0.000223 Thiamine diphosphate + 0.253687 L-Threonine + 0.056843 L-Tryptophan + 0.137896 L-Tyrosine + 0.1 Undecaprenyl-diphospho-N-acetylmuramoyl-(N-acetylglucosamine)-L-ala-D-glu-meso-2,6-diaminopimeloyl-D-ala-D-ala + 0.144104 UTP + 0.423162 L-Valine + 0.000341 Zinc => 53.95 ADP + 53.95 H+ + 53.9457 Phosphate + 0.773903 Diphosphate